One subsystem of GCA_000742135.1 (dienerlab/2026_strain_course), a genome-scale metabolic model of an organism or community that the file does not name: 17 reactions and 19 genes.

- 2 H2O + ATP → 2 Phosphate + 3 H+ + AMP in the cytosol. ATP diphosphohydrolase (phosphate-forming) (EC 3.6.1.5), encoded by KN046818_1_1727.
- H2O + ATP → Phosphate + H+ + ADP in the cytosol. ATP phosphohydrolase (protein-secreting) (EC 7.6.2.2), encoded by KN046818_1_4634 or KN046818_1_1248 or KN046818_1_1363 or KN046818_1_1603 or KN046818_1_1727 or KN046818_1_2348 or KN046818_1_2458 or KN046818_1_283 or KN046818_1_318 or KN046818_1_3335 or KN046818_1_4106 or KN046818_1_4305 or KN046818_1_4563 or KN046818_1_75 or KN046818_1_886 or KN046818_1_887 or KN046818_1_902.
- H2O + ADP → Phosphate + 2 H+ + AMP in the cytosol. ADP phosphohydrolase (EC 3.6.1.5), encoded by KN046818_1_1727.
- H2O + UDP → Phosphate + 2 H+ + UMP in the cytosol. UDP phosphohydrolase (EC 3.6.1.5), encoded by KN046818_1_1727.
- H2O + UTP → Phosphate + H+ + UDP in the cytosol. UTP phosphohydrolase (EC 3.6.1.5), encoded by KN046818_1_1727.
- H2O + GDP → Phosphate + 2 H+ + GMP in the cytosol. GDP phosphohydrolase (EC 3.6.1.5), encoded by KN046818_1_1727.
- H2O + GTP → Phosphate + H+ + GDP in the cytosol. GTP phosphohydrolase (vesicle-releasing) (EC 3.6.1.5), encoded by KN046818_1_1727.
- NH3 + ATP + UTP → Phosphate + 2 H+ + ADP + CTP in the cytosol. UTP:ammonia ligase(ADP-forming) (EC 6.3.4.2), encoded by KN046818_1_3454.
- H2O + CTP → Phosphate + H+ + CDP in the cytosol. CTP phosphohydrolase (EC 3.6.1.5), encoded by KN046818_1_1727.
- H2O + CDP → Phosphate + 2 H+ + CMP in the cytosol. CDP phosphohydrolase (EC 3.6.1.5), encoded by KN046818_1_1727.
- H2O + ATP + L-Glutamine + UTP → Phosphate + 2 H+ + ADP + L-Glutamate + CTP in the cytosol. UTP:L-glutamine amido-ligase (ADP-forming) (EC 6.3.4.2), encoded by KN046818_1_3454.
- H2O + ITP → Phosphate + H+ + IDP in the cytosol. ITP phosphohydrolase (EC 3.6.1.5), encoded by KN046818_1_1727.
- H2O + IDP → Phosphate + 2 H+ + IMP in the cytosol. IDP phosphohydrolase (EC 3.6.1.5), encoded by KN046818_1_1727.
- H2O + TTP → Phosphate + H+ + dTDP in the cytosol. dTTP nucleotidohydrolase (EC 3.6.1.5), encoded by KN046818_1_1727.
- H2O + dTDP → Phosphate + 2 H+ + dTMP in the cytosol. dTDP phosphohydrolase (EC 3.6.1.5), encoded by KN046818_1_1727.
- 2 H2O + UTP → 2 Phosphate + 3 H+ + UMP in the cytosol. ATP diphosphohydrolase (phosphate-forming) (EC 3.6.1.5), encoded by KN046818_1_1727.
- 2 H+ + O2 + 2 NADH → 2 H2O + 2 NAD in the cytosol. rxn13771 (EC 3.6.1.54), encoded by KN046818_1_1727 or KN046818_1_955.

Genes: KN046818_1_1727, KN046818_1_4634, KN046818_1_1248, KN046818_1_1363, KN046818_1_1603, KN046818_1_2348, KN046818_1_2458, KN046818_1_283, KN046818_1_318, KN046818_1_3335, KN046818_1_4106, KN046818_1_4305, KN046818_1_4563, KN046818_1_75, KN046818_1_886, KN046818_1_887, KN046818_1_902, KN046818_1_3454, KN046818_1_955

Subsystem: UTP and CTP dephosphorylation II